Sulfur cycle - Cellulomonas gilvus
KEGG pathway cga01320
Organism: Cellulomonas gilvus (Prokaryotes > Bacteria > Actinomycetota > Cellulomonas)
Projected from a reference pathway through KEGG orthologs, so not all of it need apply to this organism.
Only part of this genome's gene assignments is listed here.
Class: Pathway map

Assimilatory sulfate reduction, sulfate => H2S (module M00176, partly present)
(1) Sulfate => Adenylyl sulfate. ATP + Sulfate <=> Diphosphate + Adenylyl sulfate (R00529, EC 2.7.7.4). Catalysed by sulfate adenylyltransferase subunit 1: Celgi_1091, Celgi_1494; sulfate adenylyltransferase subunit 2: Celgi_1090, Celgi_1495; sulfate adenylyltransferase: Celgi_1085.
(2) Adenylyl sulfate => 3'-Phosphoadenylyl sulfate. Reaction R00509.
(3) 3'-Phosphoadenylyl sulfate => Sulfite. Thioredoxin + 3'-Phosphoadenylyl sulfate <=> Thioredoxin disulfide + Sulfite + Adenosine 3',5'-bisphosphate (R02021, EC 1.8.4.8). Catalysed by phosphoadenosine phosphosulfate reductase: Celgi_1496.
(4) Sulfite => Hydrogen sulfide. Hydrogen sulfide + 3 NADP+ + 3 H2O <=> Sulfite + 3 NADPH + 3 H+ (R00858, EC 1.8.1.2). Catalysed by sulfite reductase (NADPH) flavoprotein alpha-component: Celgi_1025. Alternatively: Hydrogen sulfide + 6 Oxidized ferredoxin + 3 H2O <=> Sulfite + 6 Reduced ferredoxin + 6 H+ (R00859, EC 1.8.7.1). Catalysed by sulfite reductase (ferredoxin): Celgi_1498.

Further reactions
  Hydrogen sulfide => L-Cysteine. O-Acetyl-L-serine + Hydrogen sulfide <=> L-Cysteine + Acetate (R00897, EC 2.5.1.47). Catalysed by cysteine synthase: Celgi_2186.

Modules complete in this genome
  Cysteine biosynthesis, serine => cysteine (M00021)
